A KEGG organism pathway
Organism: Shewanella sp. ANA-3 (Prokaryotes > Bacteria > other Gammaproteobacteria > Shewanella)
Derived from the reference map by orthology, which does not show that the pathway is active here.

Reactions:
D-Mannose 6-phosphate <=> D-Mannose 1-phosphate (R01818, EC 5.4.2.8). Catalysed by phosphomannomutase: Shewana3_2707.
D-Fructose => D-Fructose 6-phosphate. ATP + D-Fructose <=> ADP + D-Fructose 6-phosphate (R00760, EC 2.7.1.4). Catalysed by fructokinase: Shewana3_0069, Shewana3_2790.
D-Fructose 1,6-bisphosphate => D-Fructose 6-phosphate. D-Fructose 1,6-bisphosphate + H2O <=> D-Fructose 6-phosphate + Orthophosphate (R00762, EC 3.1.3.11). Catalysed by fructose-1,6-bisphosphatase I: Shewana3_0648.
D-Fructose 1,6-bisphosphate <=> D-Glyceraldehyde 3-phosphate. D-Fructose 1,6-bisphosphate <=> Glycerone phosphate + D-Glyceraldehyde 3-phosphate (R01068, EC 4.1.2.13). Catalysed by fructose-bisphosphate aldolase, class II: Shewana3_3350.
D-Glyceraldehyde 3-phosphate <=> Glycerone phosphate (R01015, EC 5.3.1.1). Catalysed by triosephosphate isomerase (TIM): Shewana3_1026.
D-Fructose 1-phosphate <=> Glycerone phosphate + D-Glyceraldehyde (R02568, EC 4.1.2.13). Catalysed by fructose-bisphosphate aldolase, class II: Shewana3_3350.
D-Mannitol 1-phosphate <=> Mannitol. D-Mannitol 1-phosphate + H2O <=> Mannitol + Orthophosphate (R02167, EC 3.1.3.22). Catalysed by mannitol-1-/sugar-/sorbitol-6-/2-deoxyglucose-6-phosphatase: Shewana3_0432.

Compounds on the reference map, across all species:
D-Fructose 6-phosphate; D-Fructose; GDP-mannose; Glycerone phosphate; D-Glyceraldehyde 3-phosphate; D-Mannose; (S)-Lactate; L-Sorbose; alpha-D-Glucose; D-Mannose 6-phosphate; GDP-L-fucose; D-Fructose 1,6-bisphosphate; Mannitol; (S)-Lactaldehyde; Mannan; L-Rhamnose; D-Glyceraldehyde; D-Mannose 1-phosphate; D-Mannitol 1-phosphate; beta-D-Fructose 2,6-bisphosphate; D-Sorbitol; L-Rhamnulose; GDP-D-mannuronate; L-Fucose; D-Fructose 1-phosphate; Sorbitol 6-phosphate; L-Fuculose 1-phosphate; L-Rhamnulose 1-phosphate; GDP-4-dehydro-6-deoxy-D-mannose; Fructan; D-Allose; L-Fuconate; L-Fuculose; (Alginate)n; L-Rhamnonate; L-Rhamnofuranose; 1,4-beta-D-Mannan; Sorbose 1-phosphate; D-Allose 6-phosphate; GDP-6-deoxy-D-talose; L-Fucose 1-phosphate; L-Rhamnono-1,4-lactone; GDP-6-deoxy-D-mannose; beta-D-Fructose 2-phosphate; 2-Dehydro-3-deoxy-L-fuconate; 2-Dehydro-3-deoxy-L-rhamnonate; (beta-D-Mannuronate)n; Oligouronide with 4-deoxy-alpha-L-erythro-hex-4-enopyranuronosyl group; ADP-mannose; 2-(alpha-D-Mannosyl)-3-phosphoglycerate; 2-O-(alpha-D-Mannosyl)-D-glycerate; L-Fucono-1,5-lactone; D-Allulose 6-phosphate; 2,4-Diketo-3-deoxy-L-fuconate; beta-L-Fucopyranose

Name of this pathway: Fructose and mannose metabolism - Shewanella sp. ANA-3
KEGG pathway shn00051
Class: Metabolism > Carbohydrate metabolism

Related pathways:
Glycolysis / Gluconeogenesis; Galactose metabolism; Ascorbate and aldarate metabolism; Amino sugar and nucleotide sugar metabolism; Pyruvate metabolism
